bin50_IDBA_re-assembly_contigs.fa_assembly.RAST.mdl (vicru93/Community-scale-metabolic-modelling-in-AD): Inorganic Ion Transport and Metabolism
Organism: an organism or community that the file does not name
9 reactions and 19 genes.
The model file names no subsystems; reactions are grouped by the subsystem or pathway that their identifiers have in BiGG, VMH, KEGG or MetaCyc, so a group may be only a fragment of its pathway.

- H2O [cytosol] + ATP [cytosol] + Cd2+ [cytosol] → ADP [cytosol] + Phosphate [cytosol] + H+ [cytosol] + Cd2+ [extracellular space]. Cadmium-translocating P-type ATPase (EC 3.6.3.3, 3.6.3.46), encoded by bin50_IDBA_re-assembly_contigs.fa_assembly.RAST.CDS.1618 and bin50_IDBA_re-assembly_contigs.fa_assembly.RAST.CDS.434 and bin50_IDBA_re-assembly_contigs.fa_assembly.RAST.CDS.685.
- Ca2+ [cytosol] + H+ [extracellular space] ⇌ Ca2+ [extracellular space] + H+ [cytosol]. calcium transport in/out via proton antiporter (EC 2.A.19.-.-), encoded by bin50_IDBA_re-assembly_contigs.fa_assembly.RAST.CDS.208 and bin50_IDBA_re-assembly_contigs.fa_assembly.RAST.CDS.208_mRNA.
- H2O [cytosol] + ATP [cytosol] + Zn2+ [extracellular space] → ADP [cytosol] + Phosphate [cytosol] + Zn2+ [cytosol] + H+ [cytosol]. zinc transport via ABC system (EC 3.A.1.15.-, 7.2.2.s), encoded by bin50_IDBA_re-assembly_contigs.fa_assembly.RAST.CDS.1676_mRNA and bin50_IDBA_re-assembly_contigs.fa_assembly.RAST.CDS.1674 and bin50_IDBA_re-assembly_contigs.fa_assembly.RAST.CDS.1674_mRNA and bin50_IDBA_re-assembly_contigs.fa_assembly.RAST.CDS.1709 and bin50_IDBA_re-assembly_contigs.fa_assembly.RAST.CDS.1676 and bin50_IDBA_re-assembly_contigs.fa_assembly.RAST.CDS.115 and bin50_IDBA_re-assembly_contigs.fa_assembly.RAST.CDS.1708_mRNA and bin50_IDBA_re-assembly_contigs.fa_assembly.RAST.CDS.1708 and bin50_IDBA_re-assembly_contigs.fa_assembly.RAST.CDS.1675 and bin50_IDBA_re-assembly_contigs.fa_assembly.RAST.CDS.115_mRNA and bin50_IDBA_re-assembly_contigs.fa_assembly.RAST.CDS.1675_mRNA and bin50_IDBA_re-assembly_contigs.fa_assembly.RAST.CDS.1709_mRNA.
- H2O [cytosol] + ATP [cytosol] + Cu2+ [cytosol] → ADP [cytosol] + Phosphate [cytosol] + Cu2+ [extracellular space] + H+ [cytosol]. Copper-transporting ATPase (EC 3.6.3.-, 3.6.3.4), encoded by bin50_IDBA_re-assembly_contigs.fa_assembly.RAST.CDS.1618 and bin50_IDBA_re-assembly_contigs.fa_assembly.RAST.CDS.434 and bin50_IDBA_re-assembly_contigs.fa_assembly.RAST.CDS.685.
- H+ [cytosol] + Na+ [extracellular space] ⇌ H+ [extracellular space] + Na+ [cytosol]. Proton sodium antiport, encoded by (bin50_IDBA_re-assembly_contigs.fa_assembly.RAST.CDS.258_mRNA and bin50_IDBA_re-assembly_contigs.fa_assembly.RAST.CDS.258) or (bin50_IDBA_re-assembly_contigs.fa_assembly.RAST.CDS.208 and bin50_IDBA_re-assembly_contigs.fa_assembly.RAST.CDS.208_mRNA).
- H2O [cytosol] + ATP [cytosol] + Hg2+ [cytosol] → ADP [cytosol] + Phosphate [cytosol] + H+ [cytosol] + Hg2+ [extracellular space]. Mercury (Hg+2) ABC transporter (periplasm), encoded by bin50_IDBA_re-assembly_contigs.fa_assembly.RAST.CDS.1618 and bin50_IDBA_re-assembly_contigs.fa_assembly.RAST.CDS.434 and bin50_IDBA_re-assembly_contigs.fa_assembly.RAST.CDS.685.
- H2O [cytosol] + ATP [cytosol] + fe3 [extracellular space] → ADP [cytosol] + Phosphate [cytosol] + H+ [cytosol] + fe3 [cytosol]. ATP phosphohydrolase (ferric-ion-transporting) (EC 3.6.3.30), no gene assigned.
- Enterobactin + fe3 ⇌ Fe-enterochlin in the extracellular space. enterobactin Fe(III) binding (spontaneous), no gene assigned.
- H+ [cytosol] + 2 Cl- [extracellular space] → H+ [extracellular space] + 2 Cl- [cytosol]. Chloride/proton antiport, no gene assigned.

Genes: bin50_IDBA_re-assembly_contigs.fa_assembly.RAST.CDS.1618, bin50_IDBA_re-assembly_contigs.fa_assembly.RAST.CDS.434, bin50_IDBA_re-assembly_contigs.fa_assembly.RAST.CDS.685, bin50_IDBA_re-assembly_contigs.fa_assembly.RAST.CDS.208, bin50_IDBA_re-assembly_contigs.fa_assembly.RAST.CDS.208_mRNA, bin50_IDBA_re-assembly_contigs.fa_assembly.RAST.CDS.1676_mRNA, bin50_IDBA_re-assembly_contigs.fa_assembly.RAST.CDS.1674, bin50_IDBA_re-assembly_contigs.fa_assembly.RAST.CDS.1674_mRNA, bin50_IDBA_re-assembly_contigs.fa_assembly.RAST.CDS.1709, bin50_IDBA_re-assembly_contigs.fa_assembly.RAST.CDS.1676, bin50_IDBA_re-assembly_contigs.fa_assembly.RAST.CDS.115, bin50_IDBA_re-assembly_contigs.fa_assembly.RAST.CDS.1708_mRNA, bin50_IDBA_re-assembly_contigs.fa_assembly.RAST.CDS.1708, bin50_IDBA_re-assembly_contigs.fa_assembly.RAST.CDS.1675, bin50_IDBA_re-assembly_contigs.fa_assembly.RAST.CDS.115_mRNA, bin50_IDBA_re-assembly_contigs.fa_assembly.RAST.CDS.1675_mRNA, bin50_IDBA_re-assembly_contigs.fa_assembly.RAST.CDS.1709_mRNA, bin50_IDBA_re-assembly_contigs.fa_assembly.RAST.CDS.258_mRNA, bin50_IDBA_re-assembly_contigs.fa_assembly.RAST.CDS.258